Alternate Carbon Metabolism in an organism or community that the file does not name
Subsystem of E. coli iJR904 (bioasp/meneco-pp), a genome-scale metabolic model of an organism or community that the file does not name. It holds 83 reactions.
The model file names no subsystems; reactions are grouped by the subsystem or pathway that their identifiers have in BiGG, VMH, KEGG or MetaCyc, so a group may be only a fragment of its pathway.

1. S-Propane-1,2-diol facilitated transport (12PPDt)
   (S)-Propane-1,2-diol [extraorganism] <-> (S)-Propane-1,2-diol [cytosol]

2. Lacaldehyde reductase (S-propane-1,2-diol forming) (LCARS), EC 1.1.1.77
   H+ + lald-L + NADH <-> (S)-Propane-1,2-diol + NAD+  (cytosol)

3. 2-dehydro-D-gluconate reductase (NADH) (2DGLCNRx)
   2-Dehydro-D-gluconate + H+ + NADH -> D-Gluconate + NAD+  (cytosol)

4. Gluconokinase (GNK), EC 2.7.1.12
   ATP C10H12N5O13P3 + D-Gluconate -> ADP C10H12N5O10P2 + H+ + 6-Phospho-D-gluconate  (cytosol)

5. 2-dehydro-D-gluconate reductase (NADPH) (2DGLCNRy), EC 1.1.1.215
   2-Dehydro-D-gluconate + H+ + NADPH -> NADP+ + D-Gluconate  (cytosol)

6. Arabinose-5-phosphate isomerase (A5PISO), EC 5.3.1.13
   ru5p-D <-> D-Arabinose 5-phosphate  (cytosol)

7. Arbutin 6-phosphate glucohydrolase (AB6PGH), EC 3.2.1.86
   Arbutin 6-phosphate + H2O -> D-Glucose 6-phosphate + Hydroquinone  (cytosol)

8. Phosphoglucomutase (PGMT), EC 5.4.2.2, 5.4.2.5, 5.4.2.8
   D-Glucose 1-phosphate <-> D-Glucose 6-phosphate  (cytosol)

9. Acetyl-CoA:acetoacetyl-CoA transferase (ACACCT), EC 2.8.3.8, 2.8.3.9
   Acetoacetate + Acetyl-CoA -> Acetate + Acetoacetyl-CoA  (cytosol)

10. Acetate-CoA ligase (ADP-forming) (ACCOAL), EC 6.2.1.13
   ATP C10H12N5O13P3 + CoA + Propionate (n-C3:0) -> ADP C10H12N5O10P2 + Propanoyl-CoA + Phosphate  (cytosol)

11. 2-methylcitrate synthase (MCITS), EC 2.3.3.5
   H2O + Oxaloacetate + Propanoyl-CoA -> H+ + 2-Methylcitrate + CoA  (cytosol)

12. Phosphate acetyltransferase (PTA2), EC 2.3.1.222, 2.3.1.8
   Phosphate + Propanoyl-CoA -> Propanoyl phosphate + CoA  (cytosol)

13. N-Acetylneuraminate lyase (ACNML), EC 4.1.3.3
   N-Acetylneuraminate -> Pyruvate + N-Acetyl-D-mannosamine  (cytosol)

14. N-acetyl-D-mannosamine kinase (AMANK), EC 2.7.1.60
   N-Acetyl-D-mannosamine + ATP C10H12N5O13P3 -> ADP C10H12N5O10P2 + H+ + N-Acetyl-D-mannosamine 6-phosphate  (cytosol)

15. Methylisocitrate lyase (MCITL2), EC 4.1.3.30
   Methylisocitrate <-> Pyruvate + Succinate  (cytosol)

16. Altronate hydrolase (ALTRH), EC 4.2.1.7
   D-Altronate -> 2-Dehydro-3-deoxy-D-gluconate + H2O  (cytosol)

17. 2-dehydro-3-deoxygluconokinase (DDGLK), EC 2.7.1.178, 2.7.1.45
   2-Dehydro-3-deoxy-D-gluconate + ATP C10H12N5O13P3 -> ADP C10H12N5O10P2 + 2-Dehydro-3-deoxy-D-gluconate 6-phosphate + H+  (cytosol)

18. L-arabinose isomerase (ARAI), EC 5.3.1.4, 5.3.1.5
   arab-L <-> rbl-L  (cytosol)

19. Acetyl-CoA:butyrate-CoA transferase (BUTCT), EC 2.8.3.8
   Acetyl-CoA + Butyrate (n-C4:0) -> Acetate + Butanoyl-CoA  (cytosol)

20. Fatty acid oxidation (Butanoyl-CoA ) (FAO4)
   Butanoyl-CoA + FAD + H2O + NAD+ -> H+ + FADH2 + Acetoacetyl-CoA + NADH  (cytosol)

21. Cinnamate dioxygenase (CINNDO), EC 1.14.12.19
   Trans-Cinnamate + H+ + NADH + O2 -> NAD+ + Cis-3-(3-carboxyethenyl)-3,5-cyclohexadiene-1,2-diol  (cytosol)

22. 2,3-dihydroxycinnamate dehydrogenase (DHCIND), EC 1.3.1.87
   Cis-3-(3-carboxyethenyl)-3,5-cyclohexadiene-1,2-diol + NAD+ -> H+ + 2,3-dihydroxicinnamic acid + NADH  (cytosol)

23. 2,3-dihydroxycinnamate 1,2-dioxygenase (DHCINDO), EC 1.13.11.16
   2,3-dihydroxicinnamic acid + O2 -> 2-hydroxy-6-ketononatrienedioate  (cytosol)

24. 2,5-diketo-D-gluconate reductase (DKGLCNR1)
   2,5-diketo-D-gluconate + H+ + NADPH -> NADP+ + 2-Dehydro-L-gulonate  (cytosol)

25. 2-dehydro-L-gulonate reductase (NADPH) (2DGULRy)
   2-Dehydro-L-gulonate + H+ + NADPH -> NADP+ + idon-L  (cytosol)

26. L-idonate 5-dehydrogenase (IDOND), EC 1.1.1.264, 1.1.1.366
   5-Dehydro-D-gluconate + H+ + NADH <-> idon-L + NAD+  (cytosol)

27. L-fucose isomerase (FCI), EC 5.3.1.3
   fuc-L <-> fcl-L  (cytosol)

28. L-fuculokinase (FCLK), EC 2.7.1.51
   ATP C10H12N5O13P3 + fcl-L -> ADP C10H12N5O10P2 + H+ + L-Fuculose 1-phosphate  (cytosol)

29. L-fuculose 1-phosphate aldolase (FCLPA), EC 4.1.2.17
   L-Fuculose 1-phosphate <-> lald-L + Dihydroxyacetone phosphate  (cytosol)

30. Rhamnulose-1-phosphate aldolase (RMPA), EC 4.1.2.19
   L-Rhamnulose 1-phosphate <-> lald-L + Dihydroxyacetone phosphate  (cytosol)

31. Beta-fructofuranosidase (FFSD), EC 3.2.1.26
   H2O + Sucrose 6-phosphate -> D-Glucose 6-phosphate + D-Fructose  (cytosol)

32. Fructose-1-phosphate kinase (FRUK), EC 2.7.1.56
   ATP C10H12N5O13P3 + D-Fructose 1-phosphate -> ADP C10H12N5O10P2 + H+ + D-Fructose 1,6-bisphosphate  (cytosol)

33. Glucosamine-6-phosphate deaminase (G6PDA), EC 3.5.99.6
   D-Glucosamine 6-phosphate + H2O -> Ammonium + D-Fructose 6-phosphate  (cytosol)

34. Mannitol-1-phosphate 5-dehydrogenase (M1PD), EC 1.1.1.17
   D-Mannitol 1-phosphate + NAD+ <-> H+ + D-Fructose 6-phosphate + NADH  (cytosol)

35. Mannose-6-phosphate isomerase (MAN6PI), EC 5.3.1.8
   D-Mannose 6-phosphate <-> D-Fructose 6-phosphate  (cytosol)

36. Sorbitol-6-phosphate dehydrogenase (SBTPD), EC 1.1.1.140
   NAD+ + D-Sorbitol 6-phosphate <-> H+ + D-Fructose 6-phosphate + NADH  (cytosol)

37. Galactarate dehydratase (GALCTD), EC 4.2.1.42
   galct-D -> H2O + 5-Dehydro-4-deoxy-D-glucarate  (cytosol)

38. Galactonate dehydratase (GALCTND), EC 4.2.1.140, 4.2.1.6
   galctn-D -> 2-Dehydro-3-deoxy-D-galactonate + H2O  (cytosol)

39. 2-dehydro-3-deoxygalactonokinase (DDGALK), EC 2.7.1.178, 2.7.1.58
   2-Dehydro-3-deoxy-D-galactonate + ATP C10H12N5O13P3 -> ADP C10H12N5O10P2 + H+ + 2-Dehydro-3-deoxy-D-galactonate 6-phosphate  (cytosol)

40. A-galactosidase (melibiose) (GALS3), EC 3.2.1.22
   H2O + Melibiose C12H22O11 -> D-Galactose + glc-D  (cytosol)

41. Galactokinase (GALKr), EC 2.7.1.6
   ATP C10H12N5O13P3 + D-Galactose <-> ADP C10H12N5O10P2 + H+ + Alpha-D-Galactose 1-phosphate  (cytosol)

42. UDPglucose--hexose-1-phosphate uridylyltransferase (UGLT), EC 2.7.7.12
   Alpha-D-Galactose 1-phosphate + UDPglucose <-> D-Glucose 1-phosphate + UDPgalactose  (cytosol)

43. Maltodextrin phosphorylase (maltopentaose) (MLTP1), EC 2.4.1.1
   Maltopentaose + Phosphate <-> D-Glucose 1-phosphate + Maltotetraose  (cytosol)

44. Maltodextrin phosphorylase (maltohexaose) (MLTP2), EC 2.4.1.1
   Maltohexaose + Phosphate <-> D-Glucose 1-phosphate + Maltopentaose  (cytosol)

45. Maltodextrin glucosidase (maltopentaose) (MLTG3), EC 3.2.1.20, 3.2.1.74
   H2O + Maltopentaose -> Maltotetraose + glc-D  (cytosol)

46. UDPglucose 4-epimerase (UDPG4E), EC 5.1.3.2
   UDPglucose <-> UDPgalactose  (cytosol)

47. Glucarate dehydratase (GLCRD), EC 4.2.1.40
   D-Glucarate -> H2O + 5-Dehydro-4-deoxy-D-glucarate  (cytosol)

48. Galactitol-1-phosphate dehydrogenase (GLTPD), EC 1.1.1.251, 1.1.1.
   Galactitol 1-phosphate + NAD+ <-> H+ + tag6p-D + NADH  (cytosol)

49. Phosphofructokinase (PFK_2), EC 2.7.1.11, 2.7.1.144, 2.7.1.56
   ATP C10H12N5O13P3 + tag6p-D -> tagdp-D + ADP C10H12N5O10P2 + H+  (cytosol)

50. Glycerol dehydrogenase (GLYCDx), EC 1.1.1.6
   Glycerol + NAD+ -> H+ + Dihydroxyacetone + NADH  (cytosol)

51. Dihydroxyacetone phosphotransferase (DHAPT), EC 2.7.1.121
   Dihydroxyacetone + Phosphoenolpyruvate -> Pyruvate + Dihydroxyacetone phosphate  (cytosol)

52. Glycolate oxidase (GLYCTO2)
   Glycolate C2H3O3 + Ubiquinone-8 -> Glyoxylate + Ubiquinol-8  (cytosol)

53. Glycolate oxidase (GLYCTO3)
   Glycolate C2H3O3 + Menaquinone 8 -> Menaquinol 8 + Glyoxylate  (cytosol)

54. Glycolate oxidase (GLYCTO4)
   2-Demethylmenaquinone 8 + Glycolate C2H3O3 -> 2-Demethylmenaquinol 8 + Glyoxylate  (cytosol)

55. Glycerol kinase (GLYK), EC 2.7.1.30
   ATP C10H12N5O13P3 + Glycerol -> ADP C10H12N5O10P2 + H+ + Glycerol 3-phosphate  (cytosol)

56. Glucuronate isomerase (D-glucuronate) (GUI1), EC 5.3.1.12
   D-Glucuronate <-> D-Fructuronate  (cytosol)

57. Mannonate oxidoreductase (MANAO), EC 1.1.1.57
   D-Mannonate + NAD+ <-> H+ + D-Fructuronate + NADH  (cytosol)

58. 4-hydroxy-2-oxopentanoate aldolase (HOPNTAL), EC 4.1.2, 4.1.2.n4, 4.1.3.39
   4-Hydroxy-2-oxopentanoate -> Pyruvate + Acetaldehyde  (cytosol)

59. Hydroxypyruvate isomerase (HPYRI), EC 5.3.1.22
   Hydroxypyruvate <-> 2-Hydroxy-3-oxopropanoate  (cytosol)

60. Hydroxypyruvate reductase (NADPH) (HPYRRy), EC 1.1.1, 1.1.1.79, 1.1.1.81
   H+ + Hydroxypyruvate + NADPH -> NADP+ + (R)-Glycerate  (cytosol)

61. L-indonate 5-dehydrogenase (NADP) (IDOND2), EC 1.1.1.264
   5-Dehydro-D-gluconate + H+ + NADPH -> NADP+ + idon-L  (cytosol)

62. 3-keto-L-gulonate 6-phosphate decarboxylase (KG6PDC), EC 4.1.1.85
   3-keto-L-gulonate-6-phosphate + H+ -> CO2 + xu5p-L  (cytosol)

63. L-xylulose 5-phosphate 3-epimerase (X5PL3E), EC 5.-.-.-, 5.1.3.22
   xu5p-L -> ru5p-L  (cytosol)

64. B-galactosidase (LACZ), EC 3.2.1.108, 3.2.1.23
   H2O + Lactose C12H22O11 -> D-Galactose + glc-D  (cytosol)

65. Maltodextrin glucosidase (maltotriose) (MLTG1), EC 3.2.1.20
   H2O + Maltotriose C18H32O16 -> glc-D + Maltose C12H22O11  (cytosol)

66. Amylomaltase (maltotriose) (AMALT1), EC 2.4.1.25
   Maltose C12H22O11 + Maltotriose C18H32O16 -> Maltotetraose + glc-D  (cytosol)

67. Amylomaltase (maltohexaose) (AMALT4), EC 2.4.1.25
   Maltose C12H22O11 + Maltohexaose -> glc-D + Maltoheptaose  (cytosol)

68. Maltodextrin glucosidase (maltohexaose) (MLTG4), EC 3.2.1.20
   H2O + Maltohexaose -> glc-D + Maltopentaose  (cytosol)

69. Methylmalonyl-CoA mutase (MMM2), EC 5.4.99.2
   Succinyl-CoA -> (R)-Methylmalonyl-CoA  (cytosol)

70. Methylmalonyl-CoA epimerase (MME), EC 5.1.99.1
   (R)-Methylmalonyl-CoA <-> (S)-Methylmalonyl-CoA  (cytosol)

71. Methylmalonyl-CoA decarboxylase (MMCD), EC 4.1.1.41, 4.1.1.9
   H+ + (S)-Methylmalonyl-CoA -> CO2 + Propanoyl-CoA  (cytosol)

72. 2-Oxobutanoate formate lyase (OBTFL), EC 2.3.1, 2.3.1.54
   2-Oxobutanoate + CoA -> Propanoyl-CoA + Formate  (cytosol)

73. Phosphomannomutase (PMANM), EC 5.4.2.8
   D-Mannose 1-phosphate <-> D-Mannose 6-phosphate  (cytosol)

74. Phosphopentomutase (PPM), EC 5.4.2, 5.4.2.2, 5.4.2.7
   Alpha-D-Ribose 1-phosphate <-> Alpha-D-Ribose 5-phosphate  (cytosol)

75. Phosphopentomutase 2 (deoxyribose) (PPM2), EC 5.4.2.7
   2-Deoxy-D-ribose 1-phosphate <-> 2-Deoxy-D-ribose 5-phosphate  (cytosol)

76. Phenylpropanoate Dioxygenase (PPPNDO), EC 1.14.12.19
   H+ + NADH + O2 + Phenylpropanoate -> Cis-3-(3-carboxyethyl)-3,5-cyclohexadiene-1,2-diol + NAD+  (cytosol)

77. 2,3-dihydroxyphenylpropionate dehydrogenase (DHPPD), EC 1.3.1.87
   Cis-3-(3-carboxyethyl)-3,5-cyclohexadiene-1,2-diol + NAD+ -> H+ + 3-(2,3-Dihydroxyphenyl)propanoate + NADH  (cytosol)

78. Ribokinase (RBK), EC 2.7.1.15
   ATP C10H12N5O13P3 + rib-D -> ADP C10H12N5O10P2 + H+ + Alpha-D-Ribose 5-phosphate  (cytosol)

79. Tagaturonate reductase (TAGURr), EC 1.1.1.58
   D-Altronate + NAD+ <-> H+ + D-Tagaturonate + NADH  (cytosol)

80. Taurine dioxygenase (TAUDO), EC 1.14.11.17
   2-Oxoglutarate + O2 + Taurine C2H7NO3S -> Sulfite + CO2 + Succinate + H+ + Aminoacetaldehyde  (cytosol)

81. Trehalose-6-phosphate hydrolase (TRE6PH), EC 3.2.1.122, 3.2.1.93
   H2O + Alpha,alpha'-Trehalose 6-phosphate -> D-Glucose 6-phosphate + glc-D  (cytosol)

82. Trehalose-phosphatase (TRE6PP), EC 3.1.3.12
   H2O + Alpha,alpha'-Trehalose 6-phosphate -> Phosphate + Trehalose  (cytosol)

83. Xylulokinase (XYLK), EC 2.7.1.17
   ATP C10H12N5O13P3 + xylu-D -> ADP C10H12N5O10P2 + H+ + xu5p-D  (cytosol)